1249650.3 (emmamglass/ProbioticsAndWomensHealth): Methane metabolism
Organism: Ehrlichia chaffeensis str. West Paces
4 reactions and 4 genes.
The model file names no subsystems; reactions are grouped by the subsystem or pathway that their identifiers have in BiGG, VMH, KEGG or MetaCyc, so a group may be only a fragment of its pathway.
Gene identifiers with a prefix, such as dao:Desac_2111, appear to be sequence matches in KEGG and can belong to other species.

1. Formate dehydrogenase (NADP+) (rxn33750_c), EC 1.17.1.10, 1.2.1.43
   Formate + NADP => NADPH + CO2  (cytosol)
   Genes: dao:Desac_2111

2. Fructose-Bisphosphate Aldolase, Putative (rxn31335_c), EC 4.1.2.13
   Glyceraldehyde3-phosphate + Glycerone-phosphate <=> D-fructose-1,6-bisphosphate  (cytosol)
   Genes: ech:ECH_0097

3. Fructose-1,6-Bisphosphatase, Putative / D-Fructose-1,6-Bisphosphate 1-Phosphohydrolase, Putative / Fbpase, Putative (rxn31218_c), EC 3.1.3.11
   H2O + D-fructose-1,6-bisphosphate <=> D-fructose-6-phosphate + Phosphate  (cytosol)
   Genes: ech:ECH_0356

4. 5,10-methylenetetrahydromethanopterin:glycine hydroxymethyltransferase (rxn15964_c), EC 2.1.2.-, 2.1.2.1
   H4MPT + L-Serine <=> 5,10-Methylenetetrahydromethanopterin + H2O + Glycine  (cytosol)
   Genes: ech:ECH_0311

Genes: dao:Desac_2111, ech:ECH_0097, ech:ECH_0356, ech:ECH_0311